Path2Models BMID000000141628: Valine, leucine and isoleucine biosynthesis
Organism: Corynebacterium diphtheriae (strain HC01)
24 reactions and 21 genes.
The model assigns no subsystems; reactions are grouped by the KEGG pathway of their KEGG reaction, so a group may be only a fragment of its pathway. Arrows are two-way because the pipeline did not curate directions.

reaction | equation | compartment | EC | gene rule | PMID
MNXR15483_i: R03898 | H2O + citraconate(2-) ⇌ D-erythro-3-methylmalate(2-) | intracellular | 4.2.1.35 | CDHC01_1038 or CDHC01_1039 | -
MNXR14719_i: (2R,3S)-3-methylmalate:NAD+ oxidoreductase | NADH(2-) + CO(2) + 2-oxobutanoate ⇌ D-erythro-3-methylmalate(2-) + NAD(+) | intracellular | 1.1.1.85, 1.1.1.n5 | CDHC01_1015 | -
MNXR3132_i: 3-Isopropylmalate:NAD+ oxidoreductase | H(+) + NADH(2-) + (2S)-2-isopropyl-3-oxosuccinate(2-) ⇌ NAD(+) + (2R,3S)-3-isopropylmalate(2-) | intracellular | 1.1.1.85 | CDHC01_1015 | -
MNXR3133_i: 3-Isopropylmalate hydro-lyase | (2R,3S)-3-isopropylmalate(2-) ⇌ 2-isopropylmaleate(2-) + H2O | intracellular | 4.2.1.33 | CDHC01_1038 or CDHC01_1039 or MetaCyc_GHQ6_1066_MONOMER or MetaCyc_GHQ6_1067_MONOMER | -
MNXR3134_i: 2-Isopropylmalate hydro-lyase | (2S)-2-isopropylmalate(2-) ⇌ 2-isopropylmaleate(2-) + H2O | intracellular | 4.2.1.33 | CDHC01_1038 or CDHC01_1039 | -
MNXR5732_i: L-leucine:NAD+ oxidoreductase (deaminating) | H(+) + NADH(2-) + NH4(+) + 4-methyl-2-oxopentanoate ⇌ L-leucine zwitterion + H2O + NAD(+) | intracellular | 1.4.1.9 | CDHC01_1572 | -
MNXR31792_i: L-Leucine:2-oxoglutarate aminotransferase | 4-methyl-2-oxopentanoate + L-glutamate ⇌ L-leucine zwitterion + 2-oxoglutarate | intracellular | 2.6.1.42, 2.6.1.6, 2.6.1.67 | CDHC01_1572 or MetaCyc_GHQ6_1609_MONOMER | -
MNXR32586_i: L-Valine:2-oxoglutarate aminotransferase | 3-methyl-2-oxobutanoate + L-glutamate ⇌ L-valine zwitterion + 2-oxoglutarate | intracellular | 2.6.1.42, 2.6.1.6 | CDHC01_1572 or CDHC01_2038 or MetaCyc_GHQ6_1609_MONOMER | -
MNXR31743_i: L-Isoleucine:2-oxoglutarate aminotransferase | 2-oxoglutarate + L-isoleucine zwitterion ⇌ (S)-3-methyl-2-oxovalerate + L-glutamate | intracellular | 2.6.1.42, 2.6.1.67 | CDHC01_1572 or MetaCyc_GHQ6_1609_MONOMER | -
MNXR1536_i: (R)-2,3-Dihydroxy-3-methylpentanoate hydro-lyase | H2O + (S)-3-methyl-2-oxovalerate ⇌ (2R,3R)-2,3-dihydroxy-3-methylpentanoate | intracellular | 4.2.1.9 | CDHC01_1006 or MetaCyc_GHQ6_1031_MONOMER | -
MNXR15892_i: (R)-2,3-Dihydroxy-3-methylpentanoate:NADP+ oxidoreductase (isomerizing) | H(+) + (R)-3-hydroxy-3-methyl-2-oxopentanoate + NADPH ⇌ (2R,3R)-2,3-dihydroxy-3-methylpentanoate + NADP(+) | intracellular | 1.1.1.86 | CDHC01_1010 | -
MNXR15675_i: (R)-2,3-Dihydroxy-3-methylbutanoate:NADP+ oxidoreductase (isomerizing) | H(+) + 3-hydroxy-3-methyl-2-oxobutanoate + NADPH ⇌ NADP(+) + 2,3-dihydroxy-3-methylbutanoate | intracellular | 1.1.1.86 | CDHC01_1010 | -
MNXR1535_i: 2,3-Dihydroxy-3-methylbutanoate hydro-lyase | 2,3-dihydroxy-3-methylbutanoate ⇌ H2O + 3-methyl-2-oxobutanoate | intracellular | 4.2.1.9 | CDHC01_1006 or MetaCyc_GHQ6_1031_MONOMER | -
MNXR3135_i: acetyl-CoA:3-methyl-2-oxobutanoate C-acetyltransferase (thioester-hydrolysing, carboxymethyl-forming) | H2O + acetyl-CoA(4-) + 3-methyl-2-oxobutanoate ⇌ H(+) + CoA + (2S)-2-isopropylmalate(2-) | intracellular | 2.3.3.13, 4.1.3.12 | CDHC01_0221 or MetaCyc_GHQ6_233_MONOMER | -
MNXR5342_i: L-Valine:pyruvate aminotransferase | 3-methyl-2-oxobutanoate + L-alanine zwitterion ⇌ L-valine zwitterion + pyruvate | intracellular | 2.6.1.66 | CDHC01_2038 or CDHC01_1572 or MetaCyc_GHQ6_1898_MONOMER | -
MNXR385_i: pyruvate:2-oxobutanoate acetaldehydetransferase (decarboxylating) | H(+) + 2-oxobutanoate + pyruvate ⇌ (S)-2-hydroxy-2-ethyl-3-oxobutanoate + CO(2) | intracellular | 2.2.1.6, 4.1.3.18 | CDHC01_1008 or CDHC01_1009 or MetaCyc_GHQ6_1033_MONOMER or MetaCyc_GHQ6_1034_MONOMER | -
MNXR15893_i: (S)-2-Aceto-2-hydroxybutanoate:NADP+ oxidoreductase (isomerizing) | (S)-2-hydroxy-2-ethyl-3-oxobutanoate ⇌ (R)-3-hydroxy-3-methyl-2-oxopentanoate | intracellular | 1.1.1.86, 5.4.99.3 | CDHC01_1010 | -
MNXR392_i: pyruvate:pyruvate acetaldehydetransferase (decarboxylating) | H(+) + 2 pyruvate ⇌ CO(2) + 2-acetyllactate | intracellular | 2.2.1.6, 4.1.3.18 | CDHC01_1008 or CDHC01_1009 or MetaCyc_GHQ6_1033_MONOMER or MetaCyc_GHQ6_1034_MONOMER | -
MNXR6714_i: 2-Acetolactate methylmutase | 3-hydroxy-3-methyl-2-oxobutanoate ⇌ 2-acetyllactate | intracellular | 1.1.1.86, 5.4.99.3 | CDHC01_1010 | -
MNXR3962_i: R01652 | H(+) + (2S)-2-isopropyl-3-oxosuccinate(2-) ⇌ CO(2) + 4-methyl-2-oxopentanoate | intracellular | 1.1.1.85 | CDHC01_1015 | -
MNXR14818_i: L-Valine:NAD+ oxidoreductase(deaminating) | H(+) + NADH(2-) + NH4(+) + 3-methyl-2-oxobutanoate ⇌ L-valine zwitterion + H2O + NAD(+) | intracellular | 1.4.1.23, 1.4.1.9 | CDHC01_1572 or CDHC01_2038 | -
MNXR14982_i: L-Isoleucine:NAD+ oxidoreductase(deaminating) | H2O + L-isoleucine zwitterion + NAD(+) ⇌ H(+) + NADH(2-) + NH4(+) + (S)-3-methyl-2-oxovalerate | intracellular | 1.4.1.9 | CDHC01_1572 | -
MNXR5058_i: L-threonine ammonia-lyase (2-oxobutanoate-forming) | NH4(+) + 2-oxobutanoate ⇌ L-threonine zwitterion | intracellular | 4.3.1.19 | CDHC01_1517 or MetaCyc_GHQ6_449_MONOMER or MetaCyc_GHQ6_1554_MONOMER | -
MNXR7636_i: (R)-2-Methylmalate hydro-lyase | H2O + citraconate(2-) ⇌ D-citramalate(2-) | intracellular | 4.2.1.35 | CDHC01_1038 or CDHC01_1039 | -